E. coli iJR904 (bioasp/meneco-pp): Glycerophospholipid metabolism (part 1 of 2)
Organism: an organism or community that the file does not name
181 reactions.
The model file names no subsystems; reactions are grouped by the subsystem or pathway that their identifiers have in BiGG, VMH, KEGG or MetaCyc, so a group may be only a fragment of its pathway.

reaction | equation | compartment | EC | gene rule | PMID
ACPPAT140: Acyl-(acyl carrier protein):phosphate acyltransferase (C14:0) | H+ + Myristoyl-ACP (n-C14:0ACP) + Phosphate => ACP + Tetradecanoyl-phosphate (n-C14:0) | cytosol | - | - | -
APG3PAT140: Acyl-phosphate:glycerol-3-phosphate acyltransferase (C14:0) | Glycerol 3-phosphate + Tetradecanoyl-phosphate (n-C14:0) => 1-tetradecanoyl-sn-glycerol 3-phosphate + H+ + Phosphate | cytosol | - | - | -
AGPAT140: 1-tetradecanoyl-sn-glycerol 3-phosphate O-acyltransferase (n-C14:0) | 1-tetradecanoyl-sn-glycerol 3-phosphate + Myristoyl-ACP (n-C14:0ACP) => 1,2-ditetradecanoyl-sn-glycerol 3-phosphate + ACP | cytosol | 2.3.1.51 | - | -
PAPA140: Phosphatidate phosphatase (n-C14:0) | H2O + 1,2-ditetradecanoyl-sn-glycerol 3-phosphate => 1,2-Diacyl-sn-glycerol (ditetradecanoyl, n-C14:0) + Phosphate | cytosol | - | - | -
DAGK140: Diacylglycerol kinase (n-C14:0) | 1,2-Diacyl-sn-glycerol (ditetradecanoyl, n-C14:0) + ATP C10H12N5O13P3 => 1,2-ditetradecanoyl-sn-glycerol 3-phosphate + ADP C10H12N5O10P2 + H+ | cytosol | - | - | -
APH140: Acylphosphatase (C14:0) | H2O + Tetradecanoyl-phosphate (n-C14:0) => 2 H+ + Tetradecanoate (n-C14:0) + Phosphate | cytosol | - | - | -
ACPPAT141: Acyl-(acyl carrier protein):phosphate acyltransferase (C14:1) | H+ + Phosphate + Cis-tetradec-7-enoyl-[acyl-carrier protein] (n-C14:1) => Tetradecanoyl-phosphate (n-C14:1) + ACP | cytosol | - | - | -
APG3PAT141: Acyl-phosphate:glycerol-3-phosphate acyltransferase (C14:1) | Glycerol 3-phosphate + Tetradecanoyl-phosphate (n-C14:1) => H+ + Phosphate + 1-tetradec-7-enoyl-sn-glycerol 3-phosphate | cytosol | - | - | -
APH141: Acylphosphatase (C14:1) | H2O + Tetradecanoyl-phosphate (n-C14:1) => 2 H+ + Tetradecenoate (n-C14:1) + Phosphate | cytosol | - | - | -
2AGPEAT141: 2-acyl-glycerophospho-ethanolamine acyltransferase (n-C14:1) | 2-Acyl-sn-glycero-3-phosphoethanolamine (n-C14:1) + ATP C10H12N5O13P3 + Tetradecenoate (n-C14:1) => Diphosphate + AMP C10H12N5O7P + Phosphatidylethanolamine (ditetradec-7-enoyl, n-C14:1) | cytosol | - | - | -
2AGPGAT141: 2-acyl-glycerophospho-glycerol acyltransferase (n-C14:1) | 2-Acyl-sn-glycero-3-phosphoglycerol (n-C14:1) + ATP C10H12N5O13P3 + Tetradecenoate (n-C14:1) => Diphosphate + AMP C10H12N5O7P + Phosphatidylglycerol (ditetradec-7-enoyl, n-C14:1) | cytosol | - | - | -
LPLIPAL2ATE141: Lysophospholipase L2 (acyltransferase, 2-acyl-glycerophosphoethanolamine, n-C14:1) | 2-Acyl-sn-glycero-3-phosphoethanolamine (n-C14:1) + Phosphatidylglycerol (ditetradec-7-enoyl, n-C14:1) => Sn-Glycero-3-phosphoethanolamine + Acyl phosphatidylglycerol (n-C14:1) | cytosol | - | - | -
GPDDA2: Glycerophosphodiester phosphodiesterase (Glycerophosphoethanolamine) | Sn-Glycero-3-phosphoethanolamine + H2O => H+ + Glycerol 3-phosphate + Ethanolamine | cytosol | 3.1.4.2, 3.1.4.46 | - | -
APG3PAT120: Acyl-phosphate:glycerol-3-phosphate acyltransferase (C12:0) | Dodecanoly-phosphate (n-C12:0) + Glycerol 3-phosphate => H+ + Phosphate + 1-dodecanoyl-sn-glycerol 3-phosphate | cytosol | - | - | -
AGPAT120: 1-tetradecanoyl-sn-glycerol 3-phosphate O-acyltransferase (n-C12:0) | 1-dodecanoyl-sn-glycerol 3-phosphate + Dodecanoyl-ACP (n-C12:0ACP) => ACP + 1,2-didodecanoyl-sn-glycerol 3-phosphate | cytosol | 2.3.1.51 | - | -
DASYN120: CDP-diacylglycerol synthetase (n-C12:0) | CTP C9H12N3O14P3 + H+ + 1,2-didodecanoyl-sn-glycerol 3-phosphate => CDP-1,2-didodecanoylglycerol + Diphosphate | cytosol | 2.7.7.41 | - | -
PSSA120: Phosphatidylserine syntase (n-C12:0) | CDP-1,2-didodecanoylglycerol + ser-L => H+ + Phosphatidylserine (didodecanoyl, n-C12:0) + CMP C9H12N3O8P | cytosol | 2.7.8.8 | - | -
PSD120: Phosphatidylserine decarboxylase (n-C12:0) | H+ + Phosphatidylserine (didodecanoyl, n-C12:0) => CO2 + Phosphatidylethanolamine (didodecanoyl, n-C12:0) | cytosol | 4.1.1.65 | - | -
APG3PAT160: Acyl-phosphate:glycerol-3-phosphate acyltransferase (C16:0) | Glycerol 3-phosphate + Hexadecanoyl-phosphate (n-C16:0) => H+ + Phosphate + 1-hexadecanoyl-sn-glycerol 3-phosphate | cytosol | - | - | -
AGPAT160: 1-hexadecanoyl-sn-glycerol 3-phosphate O-acyltransferase (n-C16:0) | 1-hexadecanoyl-sn-glycerol 3-phosphate + Palmitoyl-ACP (n-C16:0ACP) => ACP + 1,2-dihexadecanoyl-sn-glycerol 3-phosphate | cytosol | 2.3.1.51 | - | -
DASYN160: CDP-diacylglycerol synthetase (n-C16:0) | CTP C9H12N3O14P3 + H+ + 1,2-dihexadecanoyl-sn-glycerol 3-phosphate => CDP-1,2-dihexadecanoylglycerol + Diphosphate | cytosol | 2.7.7.41 | - | -
PSSA160: Phosphatidylserine syntase (n-C16:0) | CDP-1,2-dihexadecanoylglycerol + ser-L => Phosphatidylserine (dihexadecanoyl, n-C16:0) + H+ + CMP C9H12N3O8P | cytosol | 2.7.8.8 | - | -
PSD160: Phosphatidylserine decarboxylase (n-C16:0) | H+ + Phosphatidylserine (dihexadecanoyl, n-C16:0) => CO2 + Phosphatidylethanolamine (dihexadecanoyl, n-C16:0) | cytosol | 4.1.1.65 | - | -
PAPA160: Phosphatidate phosphatase (n-C16:0) | H2O + 1,2-dihexadecanoyl-sn-glycerol 3-phosphate => Phosphate + 1,2-Diacyl-sn-glycerol (dihexadecanoyl, n-C16:0) | cytosol | 3.1.3.4 | - | -
DAGK160: Diacylglycerol kinase (n-C16:0) | 1,2-Diacyl-sn-glycerol (dihexadecanoyl, n-C16:0) + ATP C10H12N5O13P3 => ADP C10H12N5O10P2 + H+ + 1,2-dihexadecanoyl-sn-glycerol 3-phosphate | cytosol | 2.7.1.107 | - | -
APG3PAT161: Acyl-phosphate:glycerol-3-phosphate acyltransferase (C16:1) | Glycerol 3-phosphate + Hexadecanoyl-phosphate (n-C16:1) => H+ + 1-hexadec-9-enoyl-sn-glycerol 3-phosphate + Phosphate | cytosol | - | - | -
AGPAT161: 1-hexadec-7-enoyl-sn-glycerol 3-phosphate O-acyltransferase (n-C16:1) | 1-hexadec-9-enoyl-sn-glycerol 3-phosphate + Cis-hexadec-9-enoyl-[acyl-carrier protein] (n-C16:1) => ACP + 1,2-dihexadec-9-enoyl-sn-glycerol 3-phosphate | cytosol | 2.3.1.51 | - | -
DASYN161: CDP-diacylglycerol synthetase (n-C16:1) | CTP C9H12N3O14P3 + H+ + 1,2-dihexadec-9-enoyl-sn-glycerol 3-phosphate => CDP-1,2-dihexadec-9-enoylglycerol + Diphosphate | cytosol | 2.7.7.41 | - | -
CDAPPA161: CDP-Diacylglycerol pyrophostatase (n-C16:1) | CDP-1,2-dihexadec-9-enoylglycerol + H2O => 2 H+ + 1,2-dihexadec-9-enoyl-sn-glycerol 3-phosphate + CMP C9H12N3O8P | cytosol | 3.6.1.26 | - | -
PAPA161: Phosphatidate phosphatase (n-C16:1) | H2O + 1,2-dihexadec-9-enoyl-sn-glycerol 3-phosphate => 1,2-Diacyl-sn-glycerol (dihexadec-9-enoyl, n-C16:1) + Phosphate | cytosol | - | - | -
DAGK161: Diacylglycerol kinase (n-C16:1) | 1,2-Diacyl-sn-glycerol (dihexadec-9-enoyl, n-C16:1) + ATP C10H12N5O13P3 => ADP C10H12N5O10P2 + H+ + 1,2-dihexadec-9-enoyl-sn-glycerol 3-phosphate | cytosol | - | - | -
PGSA161: Phosphatidylglycerol synthase (n-C16:1) | CDP-1,2-dihexadec-9-enoylglycerol + Glycerol 3-phosphate => H+ + Phosphatidylglycerophosphate (dihexadec-9-enoyl, n-C16:1) + CMP C9H12N3O8P | cytosol | 2.7.8.5 | - | -
PGPP161: Phosphatidylglycerol phosphate phosphatase (n-C16:1) | H2O + Phosphatidylglycerophosphate (dihexadec-9-enoyl, n-C16:1) => Phosphate + Phosphatidylglycerol (dihexadec-9-enoyl, n-C16:1) | cytosol | 3.1.3.27 | - | -
LPLIPAL2ATE161: Lysophospholipase L2 (acyltransferase, 2-acyl-glycerophosphoethanolamine, n-C16:1) | 2-Acyl-sn-glycero-3-phosphoethanolamine (n-C16:1) + Phosphatidylglycerol (dihexadec-9-enoyl, n-C16:1) => Sn-Glycero-3-phosphoethanolamine + Acyl phosphatidylglycerol (n-C16:1) | cytosol | - | - | -
LPLIPAL2ATG161: Lysophospholipase L2 (acyltransferase, 2-acyl-glycerophosphoglycerol, n-C16:1) | 2-Acyl-sn-glycero-3-phosphoglycerol (n-C16:1) + Phosphatidylglycerol (dihexadec-9-enoyl, n-C16:1) => Acyl phosphatidylglycerol (n-C16:1) + Glycerophosphoglycerol | cytosol | - | - | -
GPDDA4: Glycerophosphodiester phosphodiesterase (Glycerophosphoglycerol) | Glycerophosphoglycerol + H2O => H+ + Glycerol 3-phosphate + Glycerol | cytosol | 3.1.4.46 | - | -
APG3PAT180: Acyl-phosphate:glycerol-3-phosphate acyltransferase (C18:0) | Glycerol 3-phosphate + Octadecanoyl-phosphate (n-C18:0) => H+ + 1-octadecanoyl-sn-glycerol 3-phosphate + Phosphate | cytosol | - | - | -
APG3PAT181: Acyl-phosphate:glycerol-3-phosphate acyltransferase (C18:1) | Glycerol 3-phosphate + Octadecanoyl-phosphate (n-C18:1) => H+ + 1-octadec-11-enoyl-sn-glycerol 3-phosphate + Phosphate | cytosol | - | - | -
G3PAT120: Glycerol-3-phosphate acyltransferase (C12:0) | Dodecanoyl-ACP (n-C12:0ACP) + Glycerol 3-phosphate => ACP + 1-dodecanoyl-sn-glycerol 3-phosphate | cytosol | 2.3.1.15 | - | -
G3PAT140: Glycerol-3-phosphate acyltransferase (C14:0) | Glycerol 3-phosphate + Myristoyl-ACP (n-C14:0ACP) => 1-tetradecanoyl-sn-glycerol 3-phosphate + ACP | cytosol | 2.3.1.15 | - | -
G3PAT141: Glycerol-3-phosphate acyltransferase (C14:1) | Glycerol 3-phosphate + Cis-tetradec-7-enoyl-[acyl-carrier protein] (n-C14:1) => ACP + 1-tetradec-7-enoyl-sn-glycerol 3-phosphate | cytosol | 2.3.1.15 | - | -
G3PAT161: Glycerol-3-phosphate acyltransferase (C16:1) | Glycerol 3-phosphate + Cis-hexadec-9-enoyl-[acyl-carrier protein] (n-C16:1) => 1-hexadec-9-enoyl-sn-glycerol 3-phosphate + ACP | cytosol | 2.3.1.15 | - | -
G3PAT180: Glycerol-3-phosphate acyltransferase (C18:0) | Glycerol 3-phosphate + Octadecanoyl-ACP (n-C18:0ACP) => 1-octadecanoyl-sn-glycerol 3-phosphate + ACP | cytosol | 2.3.1.15 | - | -
G3PAT181: Glycerol-3-phosphate acyltransferase (C18:1) | Glycerol 3-phosphate + Cis-octadec-11-enoyl-[acyl-carrier protein] (n-C18:1) => 1-octadec-11-enoyl-sn-glycerol 3-phosphate + ACP | cytosol | 2.3.1.15 | - | -
PGSA140: Phosphatidylglycerol synthase (n-C14:0) | CDP-1,2-ditetradecanoylglycerol + Glycerol 3-phosphate => H+ + Phosphatidylglycerophosphate (ditetradecanoyl, n-C14:0) + CMP C9H12N3O8P | cytosol | - | - | -
PGPP140: Phosphatidylglycerol phosphate phosphatase (n-C14:0) | H2O + Phosphatidylglycerophosphate (ditetradecanoyl, n-C14:0) => Phosphate + Phosphatidylglycerol (ditetradecanoyl, n-C14:0) | cytosol | - | - | -
LPLIPAL2ATE140: Lysophospholipase L2 (acyltransferase, 2-acyl-glycerophosphoethanolamine, n-C14:0) | 2-Acyl-sn-glycero-3-phosphoethanolamine (n-C14:0) + Phosphatidylglycerol (ditetradecanoyl, n-C14:0) => Sn-Glycero-3-phosphoethanolamine + Acyl phosphatidylglycerol (n-C14:0) | cytosol | - | - | -
LPLIPAL2ATG140: Lysophospholipase L2 (acyltransferase, 2-acyl-glycerophosphoglycerol, n-C14:0) | 2-Acyl-sn-glycero-3-phosphoglycerol (n-C14:0) + Phosphatidylglycerol (ditetradecanoyl, n-C14:0) => Glycerophosphoglycerol + Acyl phosphatidylglycerol (n-C14:0) | cytosol | - | - | -
PGSA141: Phosphatidylglycerol synthase (n-C14:1) | CDP-1,2-ditetradec-7-enoylglycerol + Glycerol 3-phosphate => Phosphatidylglycerophosphate (ditetradec-7-enoyl, n-C14:1) + H+ + CMP C9H12N3O8P | cytosol | - | - | -
PGPP141: Phosphatidylglycerol phosphate phosphatase (n-C14:1) | H2O + Phosphatidylglycerophosphate (ditetradec-7-enoyl, n-C14:1) => Phosphate + Phosphatidylglycerol (ditetradec-7-enoyl, n-C14:1) | cytosol | - | - | -
LPLIPAL2ATG141: Lysophospholipase L2 (acyltransferase, 2-acyl-glycerophosphoglycerol, n-C14:1) | 2-Acyl-sn-glycero-3-phosphoglycerol (n-C14:1) + Phosphatidylglycerol (ditetradec-7-enoyl, n-C14:1) => Glycerophosphoglycerol + Acyl phosphatidylglycerol (n-C14:1) | cytosol | - | - | -
PGSA181: Phosphatidylglycerol synthase (n-C18:1) | CDP-1,2-dioctadec-11-enoylglycerol + Glycerol 3-phosphate => H+ + CMP C9H12N3O8P + Phosphatidylglycerophosphate (dioctadec-11-enoyl, n-C18:1) | cytosol | 2.7.8.5 | - | -
PGPP181: Phosphatidylglycerol phosphate phosphatase (n-C18:1) | H2O + Phosphatidylglycerophosphate (dioctadec-11-enoyl, n-C18:1) => Phosphate + Phosphatidylglycerol (dioctadec-11-enoyl, n-C18:1) | cytosol | 3.1.3.27 | - | -
CFAS180G: Cyclopropane fatty acid synthase (Phosphatidylglycerol, n-C18:0) | 2 S-Adenosyl-L-methionine + Phosphatidylglycerol (dioctadec-11-enoyl, n-C18:1) => 2 H+ + Cyclopropane phosphatidylglycerol (dioctadec-11,12-cyclo-anoyl, n-C18:0 cyclo) + 2 S-Adenosyl-L-homocysteine | cytosol | 2.1.1.79 | - | -
LPLIPAL2ATE181: Lysophospholipase L2 (acyltransferase, 2-acyl-glycerophosphoethanolamine, n-C18:1) | 2-Acyl-sn-glycero-3-phosphoethanolamine (n-C18:1) + Phosphatidylglycerol (dioctadec-11-enoyl, n-C18:1) => Sn-Glycero-3-phosphoethanolamine + Acyl phosphatidylglycerol (n-C18:1) | cytosol | - | - | -
LPLIPAL2ATG181: Lysophospholipase L2 (acyltransferase, 2-acyl-glycerophosphoglycerol, n-C18:1) | 2-Acyl-sn-glycero-3-phosphoglycerol (n-C18:1) + Phosphatidylglycerol (dioctadec-11-enoyl, n-C18:1) => Glycerophosphoglycerol + Acyl phosphatidylglycerol (n-C18:1) | cytosol | - | - | -
ACPPAT160: Acyl-(acyl carrier protein):phosphate acyltransferase (C16:0) | H+ + Palmitoyl-ACP (n-C16:0ACP) + Phosphate => Hexadecanoyl-phosphate (n-C16:0) + ACP | cytosol | - | - | -
ACPPAT161: Acyl-(acyl carrier protein):phosphate acyltransferase (C16:1) | H+ + Cis-hexadec-9-enoyl-[acyl-carrier protein] (n-C16:1) + Phosphate => ACP + Hexadecanoyl-phosphate (n-C16:1) | cytosol | - | - | -
APH161: Acylphosphatase (C16:1) | H2O + Hexadecanoyl-phosphate (n-C16:1) => 2 H+ + Hexadecenoate (n-C16:1) + Phosphate | cytosol | - | - | -
2AGPEAT161: 2-acyl-glycerophospho-ethanolamine acyltransferase (n-C16:1) | 2-Acyl-sn-glycero-3-phosphoethanolamine (n-C16:1) + ATP C10H12N5O13P3 + Hexadecenoate (n-C16:1) => Phosphatidylethanolamine (dihexadec-9enoyl, n-C16:1) + Diphosphate + AMP C10H12N5O7P | cytosol | - | - | -
CFAS160E: Cyclopropane fatty acid synthase (Phosphatidylethanolamine, n-C16:0) | 2 S-Adenosyl-L-methionine + Phosphatidylethanolamine (dihexadec-9enoyl, n-C16:1) => 2 H+ + Cyclopropane phosphatidylethanolamine (dihexadec-9,10-cyclo-anoyl, n-C16:0 cyclo) + 2 S-Adenosyl-L-homocysteine | cytosol | 2.1.1.79 | - | -
2AGPGAT161: 2-acyl-glycerophospho-glycerol acyltransferase (n-C16:1) | 2-Acyl-sn-glycero-3-phosphoglycerol (n-C16:1) + ATP C10H12N5O13P3 + Hexadecenoate (n-C16:1) => Diphosphate + AMP C10H12N5O7P + Phosphatidylglycerol (dihexadec-9-enoyl, n-C16:1) | cytosol | - | - | -
ACPPAT180: Acyl-(acyl carrier protein):phosphate acyltransferase (C18:0) | H+ + Octadecanoyl-ACP (n-C18:0ACP) + Phosphate => ACP + Octadecanoyl-phosphate (n-C18:0) | cytosol | - | - | -
ACPPAT181: Acyl-(acyl carrier protein):phosphate acyltransferase (C18:1) | H+ + Cis-octadec-11-enoyl-[acyl-carrier protein] (n-C18:1) + Phosphate => ACP + Octadecanoyl-phosphate (n-C18:1) | cytosol | - | - | -
APH181: Acylphosphatase (C18:1) | H2O + Octadecanoyl-phosphate (n-C18:1) => 2 H+ + Octadecenoate (n-C18:1) + Phosphate | cytosol | - | - | -
ALPATE160pp: Apolipoprotein N-acyltransferase (phosphatidylethanolamine, periplasm) | Applipoprotein + Phosphatidylethanolamine (dihexadecanoyl, n-C16:0) => 2-Acyl-sn-glycero-3-phosphoethanolamine (n-C16:0) + Lipoprotein | periplasm | - | - | -
ALR4x: Aldose reductase (acetol) | Acetol cytosol + H+ + NADH => NAD+ + (R)-Propane-1,2-diol | cytosol | - | - | -
CDAPPA140: CDP-Diacylglycerol pyrophostatase (n-C14:0) | CDP-1,2-ditetradecanoylglycerol + H2O => 1,2-ditetradecanoyl-sn-glycerol 3-phosphate + 2 H+ + CMP C9H12N3O8P | cytosol | 3.6.1.26 | - | -
CDAPPA181: CDP-Diacylglycerol pyrophostatase (n-C18:1) | CDP-1,2-dioctadec-11-enoylglycerol + H2O => 1,2-dioctadec-11-enoyl-sn-glycerol 3-phosphate + 2 H+ + CMP C9H12N3O8P | cytosol | 3.6.1.26 | - | -
CLPNH120pp: Cardiolipin hydrolase (periplasm, n-C12:0) | Cardiolipin (tetradodecanoyl, n-C12:0) + H2O => Phosphatidylglycerol (didodecanoyl, n-C12:0) + 1,2-didodecanoyl-sn-glycerol 3-phosphate + H+ | periplasm | - | - | -
PAPA120pp: Phosphatidate phosphatase (periplasmic, n-C12:0) | H2O + 1,2-didodecanoyl-sn-glycerol 3-phosphate => 1,2-Diacyl-sn-glycerol (didodecanoyl, n-C12:0) + Phosphate | periplasm | - | - | -
PLIPA1A120pp: Phospholipase A1 (phosphatidate, n-C12:0) (periplasm) | H2O + 1,2-didodecanoyl-sn-glycerol 3-phosphate => Dodecanoate (n-C12:0) + 2-dodecanoyl-sn-glycerol 3-phosphate | periplasm | 3.1.1.32 | - | -
PLIPA1G120pp: Phospholipase A1 (phosphatidylglycerol, n-C12:0) (periplasm) | H2O + Phosphatidylglycerol (didodecanoyl, n-C12:0) => Dodecanoate (n-C12:0) + H+ + 2-Acyl-sn-glycero-3-phosphoglycerol (n-C12:0) | periplasm | - | - | -
CLPNH140pp: Cardiolipin hydrolase (periplasm, n-C14:0) | Cardiolipin (tetratetradecanoyl, n-C14:0) + H2O => Phosphatidylglycerol (ditetradecanoyl, n-C14:0) + 1,2-ditetradecanoyl-sn-glycerol 3-phosphate + H+ | periplasm | - | - | -
PAPA140pp: Phosphatidate phosphatase (periplasmic, n-C14:0) | H2O + 1,2-ditetradecanoyl-sn-glycerol 3-phosphate => 1,2-Diacyl-sn-glycerol (ditetradecanoyl, n-C14:0) + Phosphate | periplasm | - | - | -
PLIPA1A140pp: Phospholipase A1 (phosphatidate, n-C14:0) (periplasm) | H2O + 1,2-ditetradecanoyl-sn-glycerol 3-phosphate => Tetradecanoate (n-C14:0) + 2-tetradecanoyl-sn-glycerol 3-phosphate | periplasm | 3.1.1.32 | - | -
PLIPA2A140pp: Phospholipase A2 (phosphatidate, n-C14:0) (periplasm) | H2O + 1,2-ditetradecanoyl-sn-glycerol 3-phosphate => Tetradecanoate (n-C14:0) + 1-tetradecanoyl-sn-glycerol 3-phosphate + H+ | periplasm | 3.1.1.4 | - | -
LPLIPAL1A140pp: Lysophospholipase L1 (2-acylglycerophosphotidate, n-C14:0) (periplasm) | 1-tetradecanoyl-sn-glycerol 3-phosphate + H2O => Tetradecanoate (n-C14:0) + Glycerol 3-phosphate + H+ | periplasm | 3.1.1.5 | - | -
PLIPA2G140pp: Phospholipase A2 (phosphatidylglycerol, n-C14:0) (periplasm) | H2O + Phosphatidylglycerol (ditetradecanoyl, n-C14:0) => Tetradecanoate (n-C14:0) + H+ + 1-Acyl-sn-glycero-3-phosphoglycerol (n-C14:0) | periplasm | - | - | -
LPLIPAL1G140pp: Lysophospholipase L1 (2-acylglycerophosphoglycerol, n-C14:0) (periplasm) | 1-Acyl-sn-glycero-3-phosphoglycerol (n-C14:0) + H2O => Tetradecanoate (n-C14:0) + H+ + Glycerophosphoglycerol | periplasm | - | - | -
GPDDA4pp: Glycerophosphodiester phosphodiesterase (Glycerophosphoglycerol) | Glycerophosphoglycerol + H2O => Glycerol 3-phosphate + Glycerol + H+ | periplasm | 3.1.4.46 | - | -
CLPNS141pp: Cardiolipin synthase (periplasmic, n-C14:1) | 2 Phosphatidylglycerol (ditetradec-7-enoyl, n-C14:1) <=> Cardiolipin (tetratetradec-7-enoyl, n-C14:1) + Glycerol | periplasm | - | - | -
CLPNH141pp: Cardiolipin hydrolase (periplasm, n-C14:1) | Cardiolipin (tetratetradec-7-enoyl, n-C14:1) + H2O => Phosphatidylglycerol (ditetradec-7-enoyl, n-C14:1) + 1,2-ditetradec-7-enoyl-sn-glycerol 3-phosphate + H+ | periplasm | - | - | -
PAPA141pp: Phosphatidate phosphatase (periplasmic, n-C14:1) | H2O + 1,2-ditetradec-7-enoyl-sn-glycerol 3-phosphate => Phosphate + 1,2-Diacyl-sn-glycerol (ditetradec-7-enoyl, n-C14:1) | periplasm | - | - | -
PLIPA1G141pp: Phospholipase A1 (phosphatidylglycerol, n-C14:1) (periplasm) | H2O + Phosphatidylglycerol (ditetradec-7-enoyl, n-C14:1) => 2-Acyl-sn-glycero-3-phosphoglycerol (n-C14:1) + Tetradecenoate (n-C14:1) + H+ | periplasm | - | - | -
PLIPA2G141pp: Phospholipase A2 (phosphatidylglycerol, n-C14:1) (periplasm) | H2O + Phosphatidylglycerol (ditetradec-7-enoyl, n-C14:1) => 1-Acyl-sn-glycero-3-phosphoglycerol (n-C14:1) + Tetradecenoate (n-C14:1) + H+ | periplasm | - | - | -
LPLIPAL1G141pp: Lysophospholipase L1 (2-acylglycerophosphoglycerol, n-C14:1) (periplasm) | 1-Acyl-sn-glycero-3-phosphoglycerol (n-C14:1) + H2O => Tetradecenoate (n-C14:1) + H+ + Glycerophosphoglycerol | periplasm | - | - | -
CLPNS161pp: Cardiolipin synthase (periplasmic, n-C16:1) | 2 Phosphatidylglycerol (dihexadec-9-enoyl, n-C16:1) <=> Cardiolipin (tetrahexadec-9-enoyl, n-C16:1) + Glycerol | periplasm | - | - | -
CLPNH161pp: Cardiolipin hydrolase (periplasm, n-C16:1) | Cardiolipin (tetrahexadec-9-enoyl, n-C16:1) + H2O => Phosphatidylglycerol (dihexadec-9-enoyl, n-C16:1) + 1,2-dihexadec-9-enoyl-sn-glycerol 3-phosphate + H+ | periplasm | - | - | -
PAPA161pp: Phosphatidate phosphatase (periplasmic, n-C16:1) | H2O + 1,2-dihexadec-9-enoyl-sn-glycerol 3-phosphate => Phosphate + 1,2-Diacyl-sn-glycerol (dihexadec-9-enoyl, n-C16:1) | periplasm | - | - | -
PLIPA2G161pp: Phospholipase A2 (phosphatidylglycerol, n-C16:1) (periplasm) | H2O + Phosphatidylglycerol (dihexadec-9-enoyl, n-C16:1) => 1-Acyl-sn-glycero-3-phosphoglycerol (n-C16:1) + Hexadecenoate (n-C16:1) + H+ | periplasm | - | - | -
CLPNS180pp: Cardiolipin synthase (periplasmic, n-C18:0) | 2 Phosphatidylglycerol (dioctadecanoyl, n-C18:0) <=> Glycerol + Cardiolipin (tetraoctadecanoyl, n-C18:0) | periplasm | - | - | -
CLPNH180pp: Cardiolipin hydrolase (periplasm, n-C18:0) | Cardiolipin (tetraoctadecanoyl, n-C18:0) + H2O => Phosphatidylglycerol (dioctadecanoyl, n-C18:0) + 1,2-dioctadecanoyl-sn-glycerol 3-phosphate + H+ | periplasm | - | - | -